One subsystem of AGORA2 Clostridium colicanis DSM 13634, a genome-scale metabolic model of Clostridium colicanis DSM 13634, version 2.01: 7 reactions and 7 genes.

reaction | equation | compartment | EC | gene rule | PMID
Acetyl-L,L-diaminopimelate aminotransferase | 2-Oxoglutarate + N6-Acetyl-LL-2,6-diaminoheptanedioate <-> N Acetyl L 2 amino 6 oxopimelate + L-glutamate | cytosol | 2.6.1.- | CLCOL_RS00750 | -
N-acetyl-L,L-diaminopimelate deacetylase irreversible | H2O + N6-Acetyl-LL-2,6-diaminoheptanedioate -> LL-2,6-Diaminoheptanedioate + Acetate | cytosol | - | CLCOL_RS10255 or CLCOL_RS01310 | -
diaminopimelate epimerase | LL-2,6-Diaminoheptanedioate <-> meso-2,6-Diaminoheptanedioate | cytosol | 5.1.1.7 | CLCOL_RS02115 | -
diaminopimelate decarboxylase | meso-2,6-Diaminoheptanedioate + H+ -> CO2 + L-lysine | cytosol | 4.1.1.20 | CLCOL_RS06175 | -
Lysine 2,3-aminomutase (EC 5.4.3.2) | L-lysine <-> (3S)-3,6-Diaminohexanoate | cytosol | 5.4.3.2 | CLCOL_RS03275 | -
lysine decarboxylase | H+ + L-lysine -> 1,5-Diaminopentane + CO2 | cytosol | 4.1.1.18 | CLCOL_RS08330 | -
L-2-Amino-6-oxopimelate conversion to 2,3,4,5-Tetrahydrodipicolinate (spontaneous) | L-2-Amino-6-oxopimelate -> H2O + H+ + 2,3,4,5-Tetrahydrodipicolinate | cytosol | - | - | -

Genes: CLCOL_RS00750, CLCOL_RS10255, CLCOL_RS01310, CLCOL_RS06175, CLCOL_RS02115, CLCOL_RS03275, CLCOL_RS08330

Subsystem: Lysine metabolism